Metabolic pathways - Xanthomonas axonopodis Xac29-1 (part 5 of 8)
KEGG pathway xao01100
Organism: Xanthomonas axonopodis Xac29-1 (Prokaryotes > Bacteria > other Gammaproteobacteria > Xanthomonas)
The steps and any description are KEGG's general ones. This genome's genes are matched to them by orthology.
Only part of this genome's gene assignments is listed here.

[Trehalose biosynthesis, D-glucose-1P => trehalose (module M00565, partly present)]
4) Starch <=> Maltodextrin. Starch + n H2O <=> (n+1) Maltodextrin (R11261, EC 3.2.1.68). Catalysed by isoamylase: XAC29_02205, XAC29_16600.
5) Maltodextrin <=> 1-alpha-D-[(1->4)-alpha-D-Glucosyl](n-1)-alpha-D-glucopyranoside (R01824, EC 5.4.99.15). Catalysed by (1->4)-alpha-D-glucan 1-alpha-D-glucosylmutase: XAC29_02195.
6) 1-alpha-D-[(1->4)-alpha-D-Glucosyl](n-1)-alpha-D-glucopyranoside <=> alpha,alpha-Trehalose. 1-alpha-D-[(1->4)-alpha-D-Glucosyl](n-1)-alpha-D-glucopyranoside + H2O <=> alpha,alpha-Trehalose + Maltodextrin (R11256, EC 3.2.1.141). Catalysed by maltooligosyltrehalose trehalohydrolase: XAC29_02185.

[C1-unit interconversion, prokaryotes (module M00140, partly present)]
1) Tetrahydrofolate <=> 5,10-Methylenetetrahydrofolate. 5,10-Methylenetetrahydrofolate + Glycine + H2O <=> Tetrahydrofolate + L-Serine (R00945, EC 2.1.2.1). Catalysed by glycine hydroxymethyltransferase: glyA (XAC29_03790).
2) 5,10-Methylenetetrahydrofolate <=> 5,10-Methenyltetrahydrofolate. 5,10-Methylenetetrahydrofolate + NADP+ <=> 5,10-Methenyltetrahydrofolate + NADPH (R01220, EC 1.5.1.5). Catalysed by methylenetetrahydrofolate dehydrogenase (NADP+) / methenyltetrahydrofolate cyclohydrolase: XAC29_11610.
3) 5,10-Methenyltetrahydrofolate <=> 10-Formyltetrahydrofolate. 5,10-Methenyltetrahydrofolate + H2O <=> 10-Formyltetrahydrofolate + H+ (R01655, EC 3.5.4.9). Catalysed by methylenetetrahydrofolate dehydrogenase (NADP+) / methenyltetrahydrofolate cyclohydrolase: XAC29_11610.
4) 10-Formyltetrahydrofolate <=> Tetrahydrofolate. Reaction R00943.

[Isoleucine biosynthesis, pyruvate => 2-oxobutanoate (module M00535, partly present)]
1) Pyruvate <=> (R)-2-Methylmalate. Reaction R07399.
2) (R)-2-Methylmalate <=> 2-Methylmaleate. (R)-2-Methylmalate <=> 2-Methylmaleate + H2O (R03896, EC 4.2.1.35). Catalysed by 3-isopropylmalate/(R)-2-methylmalate dehydratase large subunit: XAC29_17610; 3-isopropylmalate/(R)-2-methylmalate dehydratase small subunit: leuD.
3) 2-Methylmaleate <=> D-erythro-3-Methylmalate. 2-Methylmaleate + H2O <=> D-erythro-3-Methylmalate (R03898, EC 4.2.1.35). Catalysed by 3-isopropylmalate/(R)-2-methylmalate dehydratase large subunit: XAC29_17610; 3-isopropylmalate/(R)-2-methylmalate dehydratase small subunit: leuD.
4) D-erythro-3-Methylmalate <=> 2-Oxobutanoate. 2-Oxobutanoate + CO2 + NADH + H+ <=> D-erythro-3-Methylmalate + NAD+ (R00994, EC 1.1.1.85). Catalysed by 3-isopropylmalate dehydrogenase: XAC29_17600.

[Hydroxyproline degradation, trans-4-hydroxy-L-proline => 2-oxoglutarate (module M00948, partly present)]
1) Hydroxyproline <=> cis-4-Hydroxy-D-proline (R03296, EC 5.1.1.8). Catalysed by 4-hydroxyproline epimerase: XAC29_12990.
2) cis-4-Hydroxy-D-proline <=> 1-Pyrroline-4-hydroxy-2-carboxylate. Reaction R11428.
3) 1-Pyrroline-4-hydroxy-2-carboxylate <=> 2,5-Dioxopentanoate. 1-Pyrroline-4-hydroxy-2-carboxylate + H2O <=> 2,5-Dioxopentanoate + Ammonia (R02280, EC 3.5.4.22). Catalysed by 1-pyrroline-4-hydroxy-2-carboxylate deaminase: XAC29_12970.
4) 2,5-Dioxopentanoate <=> 2-Oxoglutarate. 2,5-Dioxopentanoate + NADP+ + H2O <=> 2-Oxoglutarate + NADPH + H+ (R00264, EC 1.2.1.26, 1.2.1.3). Catalysed by aldehyde dehydrogenase (NAD+): XAC29_04490, XAC29_21380; 2,5-dioxopentanoate dehydrogenase: XAC29_12965.

[Guanine ribonucleotide degradation, GMP => Urate (module M00959, partly present)]
1) GMP <=> Guanosine. GMP + H2O <=> Guanosine + Orthophosphate (R01227, EC 3.1.3.5). Catalysed by 5'-nucleotidase: XAC29_08040; 5'/3'-nucleotidase: surE.
2) Guanosine <=> Guanine. Guanosine + Orthophosphate <=> Guanine + alpha-D-Ribose 1-phosphate (R02147, EC 2.4.2.1). Catalysed by purine-nucleoside/S-methyl-5'-thioadenosine phosphorylase / adenosine deaminase: XAC29_16365.
3) Guanine <=> Xanthine. Reaction R01676.
4) Xanthine <=> Urate. Reaction R02103 (XAC29_05960, XAC29_14745, XAC29_05965, XAC29_14750, XAC29_05970, XAC29_14755), as in step 7 of module M00958.

[Thiamine salvage pathway, HMP/HET => TMP (module M00899, partly present)]
1) 5-(2-Hydroxyethyl)-4-methylthiazole <=> 4-Methyl-5-(2-phosphooxyethyl)thiazole. Reaction R04448.
2) New starting compound: 4-Amino-5-hydroxymethyl-2-methylpyrimidine <=> 4-Amino-2-methyl-5-(phosphooxymethyl)pyrimidine. ATP + 4-Amino-5-hydroxymethyl-2-methylpyrimidine <=> ADP + 4-Amino-2-methyl-5-(phosphooxymethyl)pyrimidine (R03471, EC 2.7.1.49). Catalysed by hydroxymethylpyrimidine/phosphomethylpyrimidine kinase: XAC29_08810.
3) 4-Amino-2-methyl-5-(phosphooxymethyl)pyrimidine <=> 4-Amino-5-hydroxymethyl-2-methylpyrimidine diphosphate. Reaction R04509 (XAC29_08810), as in step 7 of module M00127.
4) 4-Amino-5-hydroxymethyl-2-methylpyrimidine diphosphate + 4-Methyl-5-(2-phosphooxyethyl)thiazole <=> Thiamin monophosphate. 4-Amino-5-hydroxymethyl-2-methylpyrimidine diphosphate + 4-Methyl-5-(2-phosphooxyethyl)thiazole <=> Diphosphate + Thiamin monophosphate (R03223, EC 2.5.1.3). Catalysed by thiamine-phosphate pyrophosphorylase: thiE.

[Serine biosynthesis, glycerate-3P => serine (module M00020, partly present)]
1) 3-Phospho-D-glycerate <=> 3-Phosphonooxypyruvate. 3-Phospho-D-glycerate + NAD+ <=> 3-Phosphonooxypyruvate + NADH + H+ (R01513, EC 1.1.1.95). Catalysed by D-3-phosphoglycerate dehydrogenase / 2-oxoglutarate reductase: XAC29_00115, XAC29_09285.
2) 3-Phosphonooxypyruvate <=> O-Phospho-L-serine. O-Phospho-L-serine + 2-Oxoglutarate <=> 3-Phosphonooxypyruvate + L-Glutamate (R04173, EC 2.6.1.52). Catalysed by phosphoserine aminotransferase: XAC29_08300.
3) O-Phospho-L-serine <=> L-Serine. Reaction R00582.

[C10-C20 isoprenoid biosynthesis, bacteria (module M00364, partly present)]
1) Dimethylallyl diphosphate + Isopentenyl diphosphate <=> Geranyl diphosphate. Dimethylallyl diphosphate + Isopentenyl diphosphate <=> Diphosphate + Geranyl diphosphate (R01658, EC 2.5.1.1). Catalysed by farnesyl diphosphate synthase: XAC29_14085.
2) Geranyl diphosphate + Isopentenyl diphosphate <=> trans,trans-Farnesyl diphosphate. Geranyl diphosphate + Isopentenyl diphosphate <=> Diphosphate + trans,trans-Farnesyl diphosphate (R02003, EC 2.5.1.10). Catalysed by farnesyl diphosphate synthase: XAC29_14085.
3) trans,trans-Farnesyl diphosphate + Isopentenyl diphosphate <=> Geranylgeranyl diphosphate. Reaction R02061.

[GABA biosynthesis, eukaryotes, putrescine => GABA (module M00135, partly present)]
1) Putrescine <=> N-Acetylputrescine. Reaction R01156.
2) N-Acetylputrescine <=> N4-Acetylaminobutanal. N-Acetylputrescine + H2O + Oxygen <=> N4-Acetylaminobutanal + Ammonia + Hydrogen peroxide (R04025, EC 1.4.3.4). Catalysed by monoamine oxidase: XAC29_17440.
3) N4-Acetylaminobutanal <=> 4-Acetamidobutanoate. N4-Acetylaminobutanal + NAD+ + H2O <=> 4-Acetamidobutanoate + NADH + H+ (R05050, EC 1.2.1.3). Catalysed by aldehyde dehydrogenase (NAD+): XAC29_04490, XAC29_21380.
4) 4-Acetamidobutanoate <=> 4-Aminobutanoate. Reaction R01987.

[UDP-GalNAcA biosynthesis, UDP-GlcNAc => UDP-GalNAcA (module M01036, partly present)]
1) UDP-N-acetyl-alpha-D-glucosamine <=> UDP-N-acetyl-2-amino-2-deoxy-D-glucuronate. UDP-N-acetyl-alpha-D-glucosamine + 2 NAD+ + H2O <=> UDP-N-acetyl-2-amino-2-deoxy-D-glucuronate + 2 NADH + 2 H+ (R00421, EC 1.1.1.136). Catalysed by UDP-N-acetyl-D-glucosamine/UDP-N-acetyl-D-galactosamine dehydrogenase: XAC29_10640.
2) UDP-N-acetyl-2-amino-2-deoxy-D-glucuronate <=> UDP-N-acetyl-D-galactosaminuronic acid. Reaction R08706.
3) From the substrate of step 1: UDP-N-acetyl-alpha-D-glucosamine <=> UDP-N-acetyl-D-galactosamine. Reaction R00418.
4) UDP-N-acetyl-D-galactosamine <=> UDP-N-acetyl-D-galactosaminuronic acid. UDP-N-acetyl-D-galactosamine + 2 NAD+ + H2O <=> UDP-N-acetyl-D-galactosaminuronic acid + 2 NADH + 2 H+ (R06894, EC 1.1.1.-). Catalysed by UDP-N-acetyl-D-glucosamine/UDP-N-acetyl-D-galactosamine dehydrogenase: XAC29_10640.

[Further reactions]
  3-Oxopropanoate <=> 3-Hydroxypropanoate. 3-Hydroxypropanoate + NADP+ <=> 3-Oxopropanoate + NADPH + H+ (R09289, EC 1.1.1.-). Catalysed by 3-hydroxypropanoate dehydrogenase: XAC29_02825.
  3-Hydroxypropionyl-CoA <=> Propenoyl-CoA. 3-Hydroxypropionyl-CoA <=> Propenoyl-CoA + H2O (R03045, EC 4.2.1.17). Catalysed by 3-hydroxyacyl-CoA dehydrogenase / enoyl-CoA hydratase / 3-hydroxybutyryl-CoA epimerase: XAC29_06645.
  2-Hydroxy-2,4-pentadienoate <=> 4-Hydroxy-2-oxopentanoate. 2-Hydroxy-2,4-pentadienoate + H2O <=> 4-Hydroxy-2-oxopentanoate (R02601, EC 4.2.1.80). Catalysed by 2-keto-4-pentenoate hydratase: XAC29_00830.
  3-Oxo-OPC8-CoA <=> OPC6-CoA. OPC6-CoA + Acetyl-CoA <=> CoA + 3-Oxo-OPC8-CoA (R07891, EC 2.3.1.16). Catalysed by acetyl-CoA acyltransferase: XAC29_10190.
  3-Oxo-OPC6-CoA <=> OPC4-CoA. OPC4-CoA + Acetyl-CoA <=> CoA + 3-Oxo-OPC6-CoA (R07895, EC 2.3.1.16). Catalysed by acetyl-CoA acyltransferase: XAC29_10190.
  3-Oxo-OPC4-CoA <=> (+)-7-Isojasmonic acid CoA. (+)-7-Isojasmonic acid CoA + Acetyl-CoA <=> CoA + 3-Oxo-OPC4-CoA (R07899, EC 2.3.1.16). Catalysed by acetyl-CoA acyltransferase: XAC29_10190.
  Acetoacetyl-CoA <=> (R)-3-Hydroxybutanoyl-CoA. (R)-3-Hydroxybutanoyl-CoA + NADP+ <=> Acetoacetyl-CoA + NADPH + H+ (R01977, EC 1.1.1.36). Catalysed by acetoacetyl-CoA reductase: XAC29_12170, fabG (XAC29_17755).
  2-Oxoglutarate <=> L-Glutamate. L-Glutamate + NADP+ + H2O <=> 2-Oxoglutarate + Ammonia + NADPH + H+ (R00248, EC 1.4.1.13). Catalysed by glutamate synthase (NADPH) large chain: gltB (XAC29_00170); glutamate synthase (NADPH) small chain: gltD (XAC29_00165).
  5-Oxopentanoate <=> Glutarate. 5-Oxopentanoate + NAD+ + H2O <=> Glutarate + NADH + H+ (R02401, EC 1.2.1.20). Catalysed by succinate-semialdehyde dehydrogenase / glutarate-semialdehyde dehydrogenase: XAC29_12525.
  Glutaryl-CoA <=> Crotonoyl-CoA. Glutaryl-CoA + Electron-transferring flavoprotein <=> Crotonoyl-CoA + Reduced electron-transferring flavoprotein + CO2 (R02488, EC 1.3.8.6). Catalysed by glutaryl-CoA dehydrogenase: XAC29_07425.
  1,4-Dihydroxy-2-naphthoyl-CoA <=> 1,4-Dihydroxy-2-naphthoate. 1,4-Dihydroxy-2-naphthoyl-CoA + H2O <=> 1,4-Dihydroxy-2-naphthoate + CoA (R07262, EC 3.1.2.28). Catalysed by 1,4-dihydroxy-2-naphthoyl-CoA hydrolase: XAC29_01010.
  L-2-Aminoadipate <=> 2-Oxoadipate. L-2-Aminoadipate + 2-Oxoglutarate <=> 2-Oxoadipate + L-Glutamate (R01939, EC 2.6.1.39). Catalysed by 2-aminoadipate transaminase: XAC29_09365.
  2-Oxoadipate <=> (R)-2-Hydroxyglutarate. 2-Oxoadipate + Oxygen <=> (R)-2-Hydroxyglutarate + CO2 (R13011, EC 1.13.11.93). Catalysed by 2-oxoadipate dioxygenase/decarboxylase: XAC29_19575.
  Hydroxypyruvate <=> D-Glycerate. D-Glycerate + NAD+ <=> Hydroxypyruvate + NADH + H+ (R01388, EC 1.1.1.81). Catalysed by glyoxylate/hydroxypyruvate/2-ketogluconate reductase: XAC29_13890.
  D-Glycerate <=> 2-Phospho-D-glycerate. D-Glycerate + ATP <=> 2-Phospho-D-glycerate + ADP (R08572, EC 2.7.1.165). Catalysed by glycerate 2-kinase: XAC29_21950.
  2-Phosphoglycolate <=> Glycolate. 2-Phosphoglycolate + H2O <=> Glycolate + Orthophosphate (R01334, EC 3.1.3.18). Catalysed by phosphoglycolate phosphatase: XAC29_02900, XAC29_17050, XAC29_18445.
  Glyoxylate + L-Glutamate <=> 2-Oxoglutarate + Glycine. Glycine + 2-Oxoglutarate <=> Glyoxylate + L-Glutamate (R00372, EC 2.6.1.-). Catalysed by 2-aminoadipate transaminase: XAC29_09365.
  Glyoxylate <=> Glycine. L-Alanine + Glyoxylate <=> Pyruvate + Glycine (R00369, EC 2.6.1.-). Catalysed by 2-aminoadipate transaminase: XAC29_09365.
  Hydroxypyruvate <=> D-Glycerate. D-Glycerate + NADP+ <=> Hydroxypyruvate + NADPH + H+ (R01392, EC 1.1.1.79, 1.1.1.81). Catalysed by glyoxylate/hydroxypyruvate/2-ketogluconate reductase: XAC29_13890.
  D-Ribulose 1-phosphate <=> Glycerone phosphate. D-Ribulose 1-phosphate <=> Glycerone phosphate + Glycolaldehyde (R12696, EC 4.1.2.17). Catalysed by L-fuculose-phosphate aldolase: XAC29_21405.
  Demethylmenaquinol <=> Menaquinol. Demethylmenaquinol + S-Adenosyl-L-methionine <=> Menaquinol + S-Adenosyl-L-homocysteine (R09736, EC 2.1.1.163). Catalysed by demethylmenaquinone methyltransferase / 2-methoxy-6-polyprenyl-1,4-benzoquinol methylase: ubiE.
  D-Xylulose <=> D-Xylulose 5-phosphate. ATP + D-Xylulose <=> ADP + D-Xylulose 5-phosphate (R01639, EC 2.7.1.17). Catalysed by xylulokinase: XAC29_08930, XAC29_21410.
  trans-Cinnamate <=> cis-3-(3-Carboxyethenyl)-3,5-cyclohexadiene-1,2-diol. trans-Cinnamate + Oxygen + NADH + H+ <=> cis-3-(3-Carboxyethenyl)-3,5-cyclohexadiene-1,2-diol + NAD+ (R06783, EC 1.14.12.19). Catalysed by 3-phenylpropionate/trans-cinnamate dioxygenase ferredoxin component: XAC29_14950.
  p-Tolualdehyde <=> Toluate. p-Tolualdehyde + NADP+ + H2O <=> Toluate + NADPH + H+ (R05289, EC 1.2.1.28). Catalysed by benzaldehyde dehydrogenase (NAD): XAC29_01830.
  2-Methylbenzaldehyde <=> o-Toluate. 2-Methylbenzaldehyde + NADP+ + H2O <=> o-Toluate + NADPH + H+ (R05663, EC 1.2.1.28). Catalysed by benzaldehyde dehydrogenase (NAD): XAC29_01830.
  3-Methylbenzaldehyde <=> m-Methylbenzoate. 3-Methylbenzaldehyde + NADP+ + H2O <=> m-Methylbenzoate + NADPH + H+ (R05664, EC 1.2.1.28). Catalysed by benzaldehyde dehydrogenase (NAD): XAC29_01830.
  5-Carboxy-2-pentenoyl-CoA <=> (3S)-3-Hydroxyadipyl-CoA. 5-Carboxy-2-pentenoyl-CoA + H2O <=> (3S)-3-Hydroxyadipyl-CoA (R06942, EC 4.2.1.17). Catalysed by 3-hydroxyacyl-CoA dehydrogenase / enoyl-CoA hydratase / 3-hydroxybutyryl-CoA epimerase: XAC29_06645.
  (3S)-3-Hydroxyadipyl-CoA <=> 3-Oxoadipyl-CoA. (3S)-3-Hydroxyadipyl-CoA + NAD+ <=> 3-Oxoadipyl-CoA + NADH + H+ (R06941, EC 1.1.1.35). Catalysed by 3-hydroxyacyl-CoA dehydrogenase / enoyl-CoA hydratase / 3-hydroxybutyryl-CoA epimerase: XAC29_06645.
  3-Oxoadipyl-CoA <=> Succinyl-CoA. Succinyl-CoA + Acetyl-CoA <=> CoA + 3-Oxoadipyl-CoA (R00829, EC 2.3.1.16). Catalysed by acetyl-CoA acyltransferase: XAC29_10190.
  Coproporphyrin III <=> Fe-coproporphyrin III. Fe-coproporphyrin III + 2 H+ <=> Coproporphyrin III + Fe2+ (R11329, EC 4.99.1.9). Catalysed by protoporphyrin/coproporphyrin ferrochelatase: hemH.
  L-Galactose <=> L-Galactono-1,4-lactone. L-Galactose + NAD+ <=> L-Galactono-1,4-lactone + NADH + H+ (R07675, EC 1.1.1.122). Catalysed by D-threo-aldose 1-dehydrogenase: XAC29_00815, XAC29_21075.
  Pyruvate <=> L-Alanine. L-Alanine + 2-Oxoglutarate <=> Pyruvate + L-Glutamate (R00258, EC 2.6.1.2). Catalysed by alanine-synthesizing transaminase: XAC29_17795.
  Anthraniloyl-CoA <=> 2-Methylquinolin-4-ol. Anthraniloyl-CoA + 2 Malonyl-CoA <=> 2-Methylquinolin-4-ol + 3 CO2 + 3 CoA (R12049, EC 2.3.1.-). Catalysed by acyl carrier protein: XAC29_20660.
  Indoleglycerol phosphate <=> Indole. Indoleglycerol phosphate <=> Indole + D-Glyceraldehyde 3-phosphate (R02340, EC 4.2.1.20). Catalysed by tryptophan synthase alpha chain: trpA; tryptophan synthase beta chain: XAC29_13855.
  Acetate <=> Acetyl-CoA. ATP + Acetate + CoA <=> AMP + Diphosphate + Acetyl-CoA (R00235, EC 6.2.1.1). Catalysed by acetyl-CoA synthetase: XAC29_21040.
  L-Gulonate <=> L-Gulono-1,4-lactone. L-Gulono-1,4-lactone + H2O <=> L-Gulonate (R02933, EC 3.1.1.17). Catalysed by gluconolactonase: XAC29_02790, XAC29_21430.
  5,10-Methylenetetrahydrofolate <=> 5-Methyltetrahydrofolate. 5-Methyltetrahydrofolate + NAD+ <=> 5,10-Methylenetetrahydrofolate + NADH + H+ (R07168, EC 1.5.1.54). Catalysed by methylenetetrahydrofolate reductase (NADH): XAC29_01700, XAC29_04035.
  Thiamin monophosphate <=> Thiamine. Thiamin monophosphate + H2O <=> Thiamine + Orthophosphate (R02135, EC 3.1.3.1, 3.1.3.100). Catalysed by alkaline phosphatase: XAC29_14070; ribosome biogenesis GTPase / thiamine phosphate phosphatase: XAC29_17790.
  2-trans,6-trans-Farnesal <=> Farnesoic acid. 2-trans,6-trans-Farnesal + NAD+ + H2O <=> Farnesoic acid + NADH + H+ (R08146, EC 1.2.1.3). Catalysed by aldehyde dehydrogenase (NAD+): XAC29_04490, XAC29_21380.
  L-Threonine <=> 2-Oxobutanoate. L-Threonine <=> 2-Oxobutanoate + Ammonia (R00996, EC 4.3.1.19). Catalysed by threonine dehydratase: XAC29_01955, XAC29_17590.
  (Gal)1 (GlcNAc)2 (S)1 <=> (Gal)1 (GlcNAc)1 (S)1. G13074 + H2O <=> G01391 + N-Acetyl-D-glucosamine (R07809, EC 3.2.1.52). Catalysed by hexosaminidase: XAC29_15635.
  (Gal)1 (GlcNAc)2 (S)2 <=> (Gal)1 (GlcNAc)1 (S)1. G13073 + H2O <=> G01391 + N-Acetyl-D-glucosamine 6-sulfate (R07810, EC 3.2.1.52). Catalysed by hexosaminidase: XAC29_15635.
  L-Cystathionine <=> L-Cysteine. L-Cystathionine + H2O <=> L-Cysteine + Ammonia + 2-Oxobutanoate (R01001, EC 4.4.1.1). Catalysed by cystathionine gamma-lyase: XAC29_18340.
  L-Tryptophan <=> 7-Chloro-L-tryptophan. L-Tryptophan + FADH2 + Cl- + Oxygen + H+ <=> 7-Chloro-L-tryptophan + FAD + 2 H2O (R09570, EC 1.14.19.9). Catalysed by tryptophan 7-halogenase: XAC29_15230, XAC29_20405.
  7,8-Dihydroneopterin 3'-triphosphate <=> 6-Pyruvoyltetrahydropterin. 7,8-Dihydroneopterin 3'-triphosphate <=> 6-Pyruvoyltetrahydropterin + Triphosphate (R04286, EC 4.2.3.12). Catalysed by 6-pyruvoyltetrahydropterin/6-carboxytetrahydropterin synthase: XAC29_18405.
  Ammonia <=> L-Glutamine. ATP + L-Glutamate + Ammonia <=> ADP + Orthophosphate + L-Glutamine (R00253, EC 6.3.1.2). Catalysed by glutamine synthetase: XAC29_01055, XAC29_12570, XAC29_12580.
  (2R)-3-Sulfolactate <=> 3-Sulfopyruvate. (2R)-3-Sulfolactate + NAD+ <=> 3-Sulfopyruvate + NADH + H+ (R07136, EC 1.1.1.37). Catalysed by malate dehydrogenase: XAC29_05090.
  N-Acetylornithine <=> L-Ornithine. N-Acetylornithine + H2O <=> Acetate + L-Ornithine (R00669, EC 3.5.1.16). Catalysed by acetylornithine deacetylase: XAC29_11905.
  L-Arginine <=> L-Ornithine + Urea. L-Arginine + H2O <=> L-Ornithine + Urea (R00551, EC 3.5.3.1). Catalysed by arginase: XAC29_20205.
  3-Oxopropanoate <=> Acetyl-CoA. 3-Oxopropanoate + CoA + NAD+ <=> Acetyl-CoA + CO2 + NADH + H+ (R00705, EC 1.2.1.18, 1.2.1.27). Catalysed by malonate-semialdehyde dehydrogenase (acetylating) / methylmalonate-semialdehyde dehydrogenase: XAC29_06615.
  3-Oxopropanoate <=> Acetyl-CoA. 3-Oxopropanoate + CoA + NADP+ <=> Acetyl-CoA + CO2 + NADPH + H+ (R00706, EC 1.2.1.18). Catalysed by malonate-semialdehyde dehydrogenase (acetylating) / methylmalonate-semialdehyde dehydrogenase: XAC29_06615.
  (GalNAc)2 (GlcA)1 (S)1 <=> DWA-2. G13043 + H2O <=> DWA-2 + N-Acetylgalactosamine (R07824, EC 3.2.1.35). Catalysed by hyaluronoglucosaminidase: XAC29_19935.
  D-Galacturonate <=> D-Tagaturonate (R01983, EC 5.3.1.12). Catalysed by glucuronate isomerase: XAC29_21445.
  Acetoacetate <=> (R)-3-Hydroxybutanoate. (R)-3-Hydroxybutanoate + NAD+ <=> Acetoacetate + NADH + H+ (R01361, EC 1.1.1.30). Catalysed by 3-hydroxybutyrate dehydrogenase: XAC29_10360.
  1-Dephospho-KDO2-lipid A <=> 1-PEtN-KDO2-lipid A. Phosphatidylethanolamine + 1-Dephospho-KDO2-lipid A <=> Diacylglycerol + 1-PEtN-KDO2-lipid A (R12202, EC 2.7.8.43). Catalysed by lipid A ethanolaminephosphotransferase: XAC29_06120.
  4'-Dephosphorylated 1-PEtN-KDO-lipid A <=> H. pylori KDO-lipid A. 4'-Dephosphorylated 1-PEtN-KDO-lipid A + H2O <=> H. pylori KDO-lipid A + (R)-3-(Tetradecanoyloxy)hexadecanoic acid (R12204, EC 3.1.1.-). Catalysed by lipid A 3-O-deacylase: XAC29_03380.
  L-Serine <=> Pyruvate. L-Serine <=> Pyruvate + Ammonia (R00220, EC 4.3.1.17, 4.3.1.19). Catalysed by L-serine dehydratase: XAC29_15445; threonine dehydratase: XAC29_01955, XAC29_17590.
  3-Aminopropanal <=> beta-Alanine. 3-Aminopropanal + NAD+ + H2O <=> beta-Alanine + NADH + H+ (R00904, EC 1.2.1.3). Catalysed by aldehyde dehydrogenase (NAD+): XAC29_04490, XAC29_21380.
  8-Amino-7-(carboxyamino)nonanoate <=> Dethiobiotin. 8-Amino-7-(carboxyamino)nonanoate + ATP <=> Dethiobiotin + ADP + Orthophosphate (R12934, EC 6.3.3.3). Catalysed by dethiobiotin synthetase: bioD.
  L-Histidine <=> Hercynine. L-Histidine + 3 S-Adenosyl-L-methionine + H+ <=> Hercynine + 3 S-Adenosyl-L-homocysteine (R01169, EC 2.1.1.44). Catalysed by L-histidine Nalpha-methyltransferase: XAC29_00950.
  1D-myo-Inositol 3-phosphate <=> myo-Inositol. 1D-myo-Inositol 3-phosphate + H2O <=> myo-Inositol + Orthophosphate (R01187, EC 3.1.3.25). Catalysed by myo-inositol-1(or 4)-monophosphatase: XAC29_12090.
  L-Arginine <=> Agmatine. L-Arginine <=> Agmatine + CO2 (R00566, EC 4.1.1.19). Catalysed by arginine decarboxylase: XAC29_19910.
  gamma-L-Glutamylputrescine <=> gamma-Glutamyl-gamma-aminobutyraldehyde. gamma-L-Glutamylputrescine + H2O + Oxygen <=> gamma-Glutamyl-gamma-aminobutyraldehyde + Ammonia + Hydrogen peroxide (R07415, EC 1.4.3.-). Catalysed by gamma-glutamylputrescine oxidase: XAC29_12585.
  6-Phospho-D-gluconate <=> 2-Dehydro-3-deoxy-6-phospho-D-gluconate. 6-Phospho-D-gluconate <=> 2-Dehydro-3-deoxy-6-phospho-D-gluconate + H2O (R02036, EC 4.2.1.12). Catalysed by phosphogluconate dehydratase: XAC29_10455.
  (S)-Malate <=> Pyruvate + CO2. (S)-Malate + NADP+ <=> Pyruvate + CO2 + NADPH + H+ (R00216, EC 1.1.1.40). Catalysed by malate dehydrogenase (oxaloacetate-decarboxylating)(NADP+): XAC29_17670.
  D-Galactose <=> alpha-D-Galactose (R10619, EC 5.1.3.3). Catalysed by aldose 1-epimerase: XAC29_06475.
  2-Oxo-2,3-dihydrofuran-5-acetate <=> 3-Oxoadipate. 2-Oxo-2,3-dihydrofuran-5-acetate + H2O <=> 3-Oxoadipate (R02991, EC 3.1.1.24). Catalysed by 3-oxoadipate enol-lactonase: XAC29_01910.
  sn-Glycerol 3-phosphate <=> 1-Acyl-sn-glycerol 3-phosphate. sn-Glycerol 3-phosphate + Acyl-CoA <=> 1-Acyl-sn-glycerol 3-phosphate + CoA (R00851, EC 2.3.1.15). Catalysed by glycerol-3-phosphate O-acyltransferase: XAC29_21530.
  1-Acyl-sn-glycerol 3-phosphate <=> Phosphatidate. Phosphatidate + CoA <=> 1-Acyl-sn-glycerol 3-phosphate + Acyl-CoA (R02241, EC 2.3.1.51). Catalysed by 1-acyl-sn-glycerol-3-phosphate acyltransferase: XAC29_20650.
  (S)-1-Pyrroline-5-carboxylate <=> L-Proline. L-Proline + NAD+ <=> (S)-1-Pyrroline-5-carboxylate + NADH + H+ (R01248, EC 1.5.1.2). Catalysed by pyrroline-5-carboxylate reductase: XAC29_14880.
  3-(Methylthio)propanoyl-CoA <=> 3-(Methylthio)acryloyl-CoA. 3-(Methylthio)propanoyl-CoA + Acceptor <=> 3-(Methylthio)acryloyl-CoA + Reduced acceptor (R11130, EC 1.3.99.41). Catalysed by 3-(methylsulfanyl)propanoyl-CoA dehydrogenase: XAC29_13050.
  Prephenate <=> 3-(4-Hydroxyphenyl)pyruvate. Prephenate + NAD+ <=> 3-(4-Hydroxyphenyl)pyruvate + CO2 + NADH + H+ (R01728, EC 1.3.1.12). Catalysed by prephenate dehydrogenase: XAC29_07690.
  Succinate semialdehyde <=> Succinate. Succinate semialdehyde + NAD+ + H2O <=> Succinate + NADH + H+ (R00713, EC 1.2.1.16). Catalysed by succinate-semialdehyde dehydrogenase / glutarate-semialdehyde dehydrogenase: XAC29_12525.
  Succinate semialdehyde <=> Succinate. Succinate semialdehyde + NADP+ + H2O <=> Succinate + NADPH + H+ (R00714, EC 1.2.1.16, 1.2.1.79). Catalysed by succinate-semialdehyde dehydrogenase / glutarate-semialdehyde dehydrogenase: XAC29_12525.
  Prephenate <=> L-Arogenate. Oxaloacetate + L-Arogenate <=> L-Aspartate + Prephenate (R01731, EC 2.6.1.57). Catalysed by aromatic-amino-acid transaminase: XAC29_00625.
  Benzaldehyde <=> Benzoate. Benzaldehyde + NAD+ + H2O <=> Benzoate + NADH + H+ (R01419, EC 1.2.1.28). Catalysed by benzaldehyde dehydrogenase (NAD): XAC29_01830.
  Pectate <=> Digalacturonate. Pectate + H2O <=> Digalacturonate + Pectate (R02360, EC 3.2.1.15). Catalysed by polygalacturonase: XAC29_03355, XAC29_12030.
  L-Arogenate <=> L-Phenylalanine. L-Arogenate <=> L-Phenylalanine + H2O + CO2 (R00691, EC 4.2.1.51, 4.2.1.91). Catalysed by cyclohexadienyl dehydratase: XAC29_03055; chorismate mutase / prephenate dehydratase: XAC29_08305.
  O-Acetyl-L-serine + Hydrogen sulfide <=> L-Cysteine. O-Acetyl-L-serine + Hydrogen sulfide <=> L-Cysteine + Acetate (R00897, EC 2.5.1.47). Catalysed by cysteine synthase: XAC29_17025, XAC29_18475.
  N-Acylsphingosine <=> Glucosylceramide. UDP-glucose + N-Acylsphingosine <=> UDP + Glucosylceramide (R01497, EC 2.4.1.80). Catalysed by ceramide glucosyltransferase: XAC29_13075.
  Methanol <=> Formaldehyde. Methanol + 2 Ferricytochrome cL <=> Formaldehyde + 2 Ferrocytochrome cL + 2 H+ (R01146, EC 1.1.2.10). Catalysed by lanthanide-dependent methanol dehydrogenase: XAC29_03290.
  Starch <=> D-Glucose 1-phosphate. Starch + Orthophosphate <=> Amylose + D-Glucose 1-phosphate (R02111, EC 2.4.1.1). Catalysed by 4-alpha-glucanotransferase: XAC29_02190.
  D-Glucose 1-phosphate <=> D-Glucose 6-phosphate (R08639, EC 5.4.2.2). Catalysed by phosphomannomutase / phosphoglucomutase: XAC29_18220, XAC29_19845.
  UDP-N-acetyl-alpha-D-glucosamine <=> UDP-N-acetyl-D-mannosamine (R00420, EC 5.1.3.14). Catalysed by UDP-N-acetylglucosamine 2-epimerase (non-hydrolysing): XAC29_00220.
  Hexadecanoic acid <=> Palmitoyl-CoA. ATP + Hexadecanoic acid + CoA <=> AMP + Palmitoyl-CoA + Diphosphate (R01280, EC 6.2.1.3). Catalysed by long-chain-fatty-acid---CoA ligase: XAC29_09490.
  Ubiquinone + NADH + H+ => Ubiquinol + NAD+. Ubiquinone + NADH + H+ + 4 H+ <=> Ubiquinol + NAD+ + 4 H+ (R11945, EC 7.1.1.2). Catalysed by NADH-quinone oxidoreductase subunit A: XAC29_13785; NADH-quinone oxidoreductase subunit B: XAC29_13780; NADH-quinone oxidoreductase subunit C: XAC29_13775; NADH-quinone oxidoreductase subunit D: XAC29_13770; NADH-quinone oxidoreductase subunit E: XAC29_13765; NADH-quinone oxidoreductase subunit F: XAC29_13760; NADH-quinone oxidoreductase subunit G: XAC29_13755; NADH-quinone oxidoreductase subunit H: XAC29_13750; NADH-quinone oxidoreductase subunit I: XAC29_13735, XAC29_13745; NADH-quinone oxidoreductase subunit J: XAC29_13725; NADH-quinone oxidoreductase subunit K: XAC29_13720; NADH-quinone oxidoreductase subunit L: XAC29_13715; NADH-quinone oxidoreductase subunit M: XAC29_13710; NADH-quinone oxidoreductase subunit N: XAC29_13705.
  D-Ribose 5-phosphate <=> 5-Phospho-alpha-D-ribose 1-diphosphate. ATP + D-Ribose 5-phosphate <=> AMP + 5-Phospho-alpha-D-ribose 1-diphosphate (R01049, EC 2.7.6.1). Catalysed by ribose-phosphate pyrophosphokinase: XAC29_04825.
  2-Oxoadipate <=> Glutaryl-CoA. 2-Oxoadipate + CoA + NAD+ <=> Glutaryl-CoA + CO2 + NADH + H+ (R01933, EC 1.2.1.-). Catalysed by dihydrolipoyl dehydrogenase: XAC29_07735, XAC29_18625; 2-oxoglutarate dehydrogenase E2 component (dihydrolipoamide succinyltransferase): XAC29_07740.
  Malonyl-[acyl-carrier protein] + Hexadecanoyl-[acp] <=> 3-Oxostearoyl-[acp]. Hexadecanoyl-[acp] + Malonyl-[acyl-carrier protein] <=> 3-Oxostearoyl-[acp] + Acyl-carrier protein + CO2 (R07762, EC 2.3.1.179, 2.3.1.41). Catalysed by 3-oxoacyl-[acyl-carrier-protein] synthase I: XAC29_18460, XAC29_20585; 3-oxoacyl-[acyl-carrier-protein] synthase II: XAC29_05675.
  3-Oxostearoyl-[acp] <=> (3R)-3-Hydroxyoctadecanoyl-[acyl-carrier protein]. 3-Oxostearoyl-[acp] + NADPH + H+ <=> (3R)-3-Hydroxyoctadecanoyl-[acyl-carrier protein] + NADP+ (R07763, EC 1.1.1.100). Catalysed by 3-oxoacyl-[acyl-carrier protein] reductase: XAC29_00420, XAC29_01980, fabG, XAC29_10755.
  (3R)-3-Hydroxyoctadecanoyl-[acyl-carrier protein] <=> (2E)-Octadecenoyl-[acp]. (3R)-3-Hydroxyoctadecanoyl-[acyl-carrier protein] <=> (2E)-Octadecenoyl-[acp] + H2O (R07764, EC 2.3.1.-, 4.2.1.-). Catalysed by 3-hydroxyacyl-[acyl-carrier-protein] dehydratase: fabZ.
  Retinol <=> Retinal. Retinol + NAD+ <=> Retinal + NADH + H+ (R02124, EC 1.1.1.1). Catalysed by alcohol dehydrogenase: XAC29_14405; S-(hydroxymethyl)glutathione dehydrogenase / alcohol dehydrogenase: XAC29_03310, XAC29_03735.
  CoA <=> Acyl-carrier protein. CoA + Apo-[acyl-carrier protein] <=> Adenosine 3',5'-bisphosphate + Acyl-carrier protein (R01625, EC 2.7.8.7, 2.7.8.-). Catalysed by enterobactin synthetase component D / holo-[acyl-carrier protein] synthase: XAC29_10605; 4'-phosphopantetheinyl transferase: XAC29_20985.
  Pantetheine 4'-phosphate <=> Dephospho-CoA. Dephospho-CoA + H2O <=> Pantetheine 4'-phosphate + AMP (R03036, EC 3.6.1.9). Catalysed by nucleoside triphosphate diphosphatase: mazG (XAC29_15590).
  Acetoacetyl-CoA <=> Acetoacetate. Succinyl-CoA + Acetoacetate <=> Succinate + Acetoacetyl-CoA (R00410, EC 2.8.3.5). Catalysed by 3-oxoacid CoA-transferase subunit A: XAC29_18215; 3-oxoacid CoA-transferase subunit B: XAC29_18210.
  (S)-3-Hydroxybutanoyl-CoA <=> (R)-3-Hydroxybutanoyl-CoA (R03276, EC 5.1.2.3). Catalysed by 3-hydroxyacyl-CoA dehydrogenase / enoyl-CoA hydratase / 3-hydroxybutyryl-CoA epimerase: XAC29_06645.
  (R)-3-Hydroxybutanoyl-CoA <=> Poly-beta-hydroxybutyrate. n (R)-3-Hydroxybutanoyl-CoA <=> Poly-beta-hydroxybutyrate + n CoA (R04254, EC 2.3.1.304). Catalysed by poly[(R)-3-hydroxyalkanoate] polymerase subunit PhaC: XAC29_10375.
  Poly-beta-hydroxybutyrate <=> (R)-3-((R)-3-Hydroxybutanoyloxy)butanoate. Poly-beta-hydroxybutyrate + H2O <=> Poly[(R)-3-hydroxybutanoate]x + (R)-3-((R)-3-Hydroxybutanoyloxy)butanoate (R05118, EC 3.1.1.75). Catalysed by poly(3-hydroxybutyrate) depolymerase: XAC29_07070.
  Crotonoyl-CoA <=> Butanoyl-CoA. Butanoyl-CoA + NAD+ <=> Crotonoyl-CoA + NADH + H+ (R01171, EC 1.3.1.44). Catalysed by enoyl-[acyl-carrier protein] reductase / trans-2-enoyl-CoA reductase (NAD+): XAC29_00710.
  3-Oxopropanoate <=> beta-Alanine. L-Alanine + 3-Oxopropanoate <=> Pyruvate + beta-Alanine (R00907, EC 2.6.1.18). Catalysed by beta-alanine--pyruvate transaminase: XAC29_12635.
  Propanoyl-CoA <=> 2-Methylacetoacetyl-CoA. Propanoyl-CoA + Acetyl-CoA <=> CoA + 2-Methylacetoacetyl-CoA (R00927, EC 2.3.1.16). Catalysed by acetyl-CoA acyltransferase: XAC29_10190.
